De Novo Triacylglycerol Biosynthesis TG(20:0/a-17:0/i-17:0) (SMP0105617, PW106658)

Organism: Rattus norvegicus
Category: Metabolic

Description:
A triglyceride (TG, triacylglycerol, TAG, or triacylglyceride) is an ester derived from glycerol and three fatty acids. Triglycerides are the main constituents of body fat in humans and other animals, as well as vegetable fat. They are also present in the blood to enable the bidirectional transference of adipose fat and blood glucose from the liver, and are a major component of human skin oils (Wikipedia). De novo biosynthesis of triglycerides is also known as the phosphatidic acid pathway, and it is mainly associated with the liver and adipose tissue. All membrane-localized enzymes are coloured dark green in the image. First, dihydroxyacetone phosphate (or glycerone phosphate) from glycolysis is used by the cytosolic enzyme glycerol-3-phosphate dehydrogenase [NAD(+)] to synthesize sn-glycerol 3-phosphate. Second, the mitochondrial outer membrane enzyme glycerol-3-phosphate acyltransferase esterifies an acyl-group to the sn-1 position of sn-glycerol 3-phosphate to form 1-acyl-sn-glycerol 3-phosphate (lysophosphatidic acid or LPA). The next three steps are localized to the endoplasmic reticulum membrane. The enzyme 1-acyl-sn-glycerol-3-phosphate acyltransferase converts LPA into phosphatidic acid (1,2-diacyl-sn-glycerol 3-phosphate) by esterifying an acyl-group to the sn-2 position of the glycerol backbone. Next, magnesium-dependent phosphatidate phosphatase catalyzes the conversion of phosphatidic acid into diacylglycerol. Last, the enzyme diacylglycerol O-acyltransferase synthesizes triacylglycerol from diacylglycerol and a fatty acyl-CoA.

Proteins:
Glycerol-3-phosphate dehydrogenase [NAD(+)] (Gpd1l, D3ZAP9); Glycerol-3-phosphate acyltransferase 2, mitochondrial (Gpat2, D3ZI76); 1-acylglycerol-3-phosphate O-acyltransferase 1; Lipin 2; Diacylglycerol O-acyltransferase 1 (Dgat1, Q9ERM3)

Metabolites:
Anteisoheptadecanoyl-CoA; Coenzyme A; DG(20:0/a-17:0/0:0); Dihydroxyacetone phosphate; Eicosanoyl-CoA; Glycerol 3-phosphate; Hydrogen Ion; Isoheptadecanoyl-CoA; LPA(20:0/0:0); NAD; NADH; PA(20:0/a-17:0); Phosphate; TG(20:0/a-17:0/i-17:0); Water

Steps:
1. NADH + Dihydroxyacetone phosphate + Hydrogen Ion => NAD + Glycerol 3-phosphate; enzyme: Glycerol-3-phosphate dehydrogenase [NAD(+)], cytoplasmic (Gpd1l)
2. Eicosanoyl-CoA + Glycerol 3-phosphate => Coenzyme A + LPA(20:0/0:0); enzyme: Glycerol-3-phosphate acyltransferase 2, mitochondrial (Gpat2)
3. Transport: LPA(20:0/0:0) [Mitochondrial Outer Membrane] => LPA(20:0/0:0) [Endoplasmic Reticulum Membrane]
4. Anteisoheptadecanoyl-CoA + LPA(20:0/0:0) => Coenzyme A + PA(20:0/a-17:0); enzyme: 1-acylglycerol-3-phosphate O-acyltransferase 1
5. Water + PA(20:0/a-17:0) => DG(20:0/a-17:0/0:0) + Phosphate; enzyme: Lipin 2
6. Isoheptadecanoyl-CoA + DG(20:0/a-17:0/0:0) => Coenzyme A + TG(20:0/a-17:0/i-17:0); enzyme: Diacylglycerol O-acyltransferase (Dgat1)

Linked pathways:
Glycolysis via Dihydroxyacetone phosphate